Cardiolipin Biosynthesis CL(15:0/a-15:0/a-17:0/i-24:0) (SMP0222490)

Organism: Homo sapiens
Category: Metabolite Pathway / Metabolic

Reactions among these elements
1. Dihydroxyacetone phosphate + NADH => Glycerol 3-phosphate + NAD; catalysed by Glycerol-3-phosphate dehydrogenase [NAD(+)], cytoplasmic (GPD1)
2. CDP-DG(15:0/15:0) + Glycerol 3-phosphate => PGP(15:0/15:0) + Cytidine monophosphate; catalysed by CDP-diacylglycerol--glycerol-3-phosphate 3-phosphatidyltransferase, mitochondrial

Proteins
Glycerol-3-phosphate dehydrogenase [NAD(+)], cytoplasmic (GPD1, P21695); 1-Acyl-sn-glycerol-3-phosphate acyltransferase epsilon (AGPAT5, Q9NUQ2); Phosphatidate cytidylyltransferase 2 (CDS2, O95674); CDP-diacylglycerol--glycerol-3-phosphate 3-phosphatidyltransferase, mitochondrial (PGS1, Q32NB8); Phosphatidylglycerophosphatase and protein-tyrosine phosphatase 1 (PTPMT1, Q8WUK0); Cardiolipin synthase (CRLS1, Q9UJA2); Glycerol-3-phosphate acyltransferase

Genes in the diagram
GPAM

Metabolites
CDP-DG(15:0/15:0); Coenzyme A; Cytidine monophosphate; Cytidine triphosphate; Dihydroxyacetone phosphate; Glycerol 3-phosphate; Hydrogen Ion; LysoPA(15:0/0:0); NAD; NADH; Oleoyl-CoA; PA(15:0/15:0); PG(16:0/16:0); PGP(15:0/15:0); Phosphate; Pyrophosphate; Tetradecanoyl-CoA ; Water

Description
Cardiolipin (CL) is an important component of the inner mitochondrial membrane where it constitutes about 20% of the total lipid composition. It is essential for the optimal function of numerous enzymes that are involved in mitochondrial energy metabolism (Wikipedia). Cardiolipin biosynthesis occurs mainly in the mitochondria, but there also exists an alternative synthesis route for CDP-diacylglycerol that takes place in the endoplasmic reticulum. This second route may supplement this pathway. All membrane-localized enzymes are coloured dark green in the image. First, dihydroxyacetone phosphate (or glycerone phosphate) from glycolysis is used by the cytosolic enzyme glycerol-3-phosphate dehydrogenase [NAD(+)] to synthesize sn-glycerol 3-phosphate. Second, the mitochondrial outer membrane enzyme glycerol-3-phosphate acyltransferase esterifies an acyl-group to the sn-1 position of sn-glycerol 3-phosphate to form 1-acyl-sn-glycerol 3-phosphate (lysophosphatidic acid or LPA). Third, the enzyme 1-acyl-sn-glycerol-3-phosphate acyltransferase converts LPA into phosphatidic acid (PA or 1,2-diacyl-sn-glycerol 3-phosphate) by esterifying an acyl-group to the sn-2 position of the glycerol backbone. PA is then transferred to the inner mitochondrial membrane to continue cardiolipin synthesis. Fourth, magnesium-dependent phosphatidate cytidylyltransferase catalyzes the conversion of PA into CDP-diacylglycerol. Fifth, CDP-diacylglycerol--glycerol-3-phosphate 3-phosphatidyltransferase synthesizes phosphatidylglycerophosphate (PGP). Sixth, phosphatidylglycerophosphatase and protein-tyrosine phosphatase dephosphorylates PGP to form phosphatidylglycerol (PG). Last, cardiolipin synthase catalyzes the synthesis of cardiolipin by transferring a phosphatidyl group from a second CDP-diacylglycerol to PG. It requires a divalent metal cation cofactor.

References
PMID 16678169, PMID 21173190, PMID 22409430, PMID 18238778, PMID 24549054, PMID 7772607, PMID 14702039, PMID 17974005